One subsystem of Path2Models BMID000000140566, a genome-scale metabolic model of Bos taurus: 15 reactions and 50 genes.
The model assigns no subsystems; reactions are grouped by the KEGG pathway of their KEGG reaction, so a group may be only a fragment of its pathway. Arrows are two-way because the pipeline did not curate directions.

1. 1-Acyl-glycerone-3-phosphate:long-chain-alcohol O-3-phospho-2-oxopropanyltransferase, EC 2.5.1.26
   1-acylglycerone 3-phosphate + fatty alcohol <-> Long-chain acid anion + O-alkylglycerone phosphate  (intracellular)
   Genes: AGPS
   KEGG R04311

2. 1-Alkyl-2-acyl-sn-glycero-3-phosphate phosphohydrolase, EC 3.1.3.4
   H2O + 2-Acyl-1-alkyl-sn-glycero-3-phosphate <-> 2 H(+) + phosphate + 1-alkyl-2-acyl-sn-glycerol  (intracellular)
   Genes: PLPP2 or PLPP1 or PLPP3 or LPIN2 or LPIN3 or LPIN1
   KEGG R04162

3. CDPethanolamine:1-alkyl-2-acylglycerol ethanolaminephosphotransferase, EC 2.7.8.1
   CDP-ethanolamine(1-) + 1-alkyl-2-acyl-sn-glycerol <-> CMP + 1-alkyl-2-acyl-sn-glycero-3-phosphoethanolamine  (intracellular)
   Genes: CEPT1 or SELENOI
   KEGG R06364

4. R07389, EC 2.7.8.2
   2-acyl-1-alkyl-sn-glycero-3-phosphocholine + CMP <-> CDP-choline(1-) + 1-alkyl-2-acyl-sn-glycerol  (intracellular)
   Genes: CEPT1 or CHPT1
   KEGG R07389

5. CDP-choline:1-alkyl-2-acetylglycerol cholinephosphotransferase, EC 2.7.8.2
   H(+) + 1-alkyl-2-acetyl-sn-glycero-3-phosphocholine + CMP <-> 1-alkyl-2-acetyl-sn-glycerol + CDP-choline(1-)  (intracellular)
   Genes: CEPT1 or CHPT1
   KEGG R04321

6. 1-Alkyl-2-acetyl-sn-glycero-3-phosphocholine acetohydrolase, EC 3.1.1.47
   H(+) + 1-alkyl-sn-glycero-3-phosphocholine + acetate <-> 1-alkyl-2-acetyl-sn-glycero-3-phosphocholine + H2O  (intracellular)
   Genes: PAFAH2 or PLA2G7 or PAFAH1B1 or PAFAH1B2 or PAFAH1B3 or LPCAT4 or LPCAT2 or LPCAT1 or MetaCyc_282311_MONOMER or MetaCyc_282513_MONOMER or MetaCyc_282515_MONOMER or MetaCyc_282514_MONOMER or MetaCyc_282299_MONOMER
   KEGG R04452

7. Acetyl-CoA:1-alkyl-sn-glycero-3-phosphocholine 2-O-acetyltransferase, EC 2.3.1.67
   1-alkyl-sn-glycero-3-phosphocholine + acetyl-CoA(4-) <-> CoA + 1-alkyl-2-acetyl-sn-glycero-3-phosphocholine  (intracellular)
   Genes: LPCAT4 or LPCAT2 or LPCAT1 or PAFAH2 or PLA2G7 or PAFAH1B1 or PAFAH1B2 or PAFAH1B3
   KEGG R03437

8. Plasmanylcholine 2-acylhydrolase, EC 3.1.1.4
   1-alkyl-sn-glycero-3-phosphocholine + fatty acid anion <-> 2-acyl-1-alkyl-sn-glycero-3-phosphocholine + H2O  (intracellular)
   Genes: PLA2G12B or PLA2G4A or PLA2G1B or PLA2G2D1 or PLA2G2D4 or PLA2G2C or PLA2G4B or PLA2G2E or PLB1 or PLA2G16 or LOC507201 or LOC521383 or PLA2G4F or PLA2G4A or PLA2G4E or PLA2G12A or PLA2G3 or PLA2G4D or PLA2G6 or PLA2G2F or LOC613966 or PLA2G5 or LOC615045 or LPCAT2 or LPCAT1
   KEGG R07387

9. Acyl-CoA:1-alkyl-sn-glycero-3-phosphocholine O-acyltransferase, EC 2.3.1.23, 2.3.1.63
   1-alkyl-sn-glycero-3-phosphocholine + acyl-CoA <-> CoA + 2-acyl-1-alkyl-sn-glycero-3-phosphocholine  (intracellular)
   Genes: LPCAT2 or LPCAT1 or PLA2G12B or PLA2G4A or PLA2G1B or PLA2G2D1 or PLA2G2D4 or PLA2G2C or PLA2G4B or PLA2G2E or PLB1 or PLA2G16 or LOC507201 or LOC521383 or PLA2G4F or PLA2G4A or PLA2G4E or PLA2G12A or PLA2G3 or PLA2G4D or PLA2G6 or PLA2G2F or LOC613966 or PLA2G5 or LOC615045
   KEGG R03438

10. Plasmenylethanolamine 2-acylhydrolase, EC 3.1.1.4
   1-(alk-1-enyl)-sn-glycero-3-phosphoethanolamine + fatty acid anion <-> 1-(alk-1-enyl)-2-acyl-sn-glycero-3-phosphoethanolamine + H2O  (intracellular)
   Genes: PLA2G12B or PLA2G4A or PLA2G1B or PLA2G2D1 or PLA2G2D4 or PLA2G2C or PLA2G4B or PLA2G2E or PLB1 or PLA2G16 or LOC507201 or LOC521383 or PLA2G4F or PLA2G4A or PLA2G4E or PLA2G12A or PLA2G3 or PLA2G4D or PLA2G6 or PLA2G2F or LOC613966 or PLA2G5 or LOC615045 or LPCAT4
   KEGG R07379

11. Acyl-CoA:1-alkenylglycerophosphoethanolamine O-acyltransferase, EC 2.3.1.121
   CoA + 1-(alk-1-enyl)-2-acyl-sn-glycero-3-phosphoethanolamine <-> acyl-CoA + 1-(alk-1-enyl)-sn-glycero-3-phosphoethanolamine  (intracellular)
   Genes: LPCAT4 or PLA2G12B or PLA2G4A or PLA2G1B or PLA2G2D1 or PLA2G2D4 or PLA2G2C or PLA2G4B or PLA2G2E or PLB1 or PLA2G16 or LOC507201 or LOC521383 or PLA2G4F or PLA2G4A or PLA2G4E or PLA2G12A or PLA2G3 or PLA2G4D or PLA2G6 or PLA2G2F or LOC613966 or PLA2G5 or LOC615045
   KEGG R04413

12. 1-(1-Alkenyl)-sn-glycero-3-phosphoethanolamine ethanolaminehydrolase, EC 3.1.4.39
   H(+) + H2O + 1-(alk-1-enyl)-sn-glycero-3-phosphoethanolamine <-> ethanolamine + 1-(1-Alkenyl)-sn-glycero-3-phosphate  (intracellular)
   Genes: ENPP2
   KEGG R07388

13. R07385, EC 3.1.4.4
   H(+) + 1-(alk-1-enyl)-2-acyl-sn-glycero-3-phosphoethanolamine + H2O <-> ethanolamine + 2-Acyl-1-(1-alkenyl)-sn-glycero-3-phosphate  (intracellular)
   Genes: PLD1 or PLD2 or PLD3 or PLD4
   KEGG R07385

14. R07384, EC 2.7.8.1
   H(+) + 1-(alk-1-enyl)-2-acyl-sn-glycero-3-phosphoethanolamine + CMP <-> 1-O-(alk-1-enyl)-2-O-acylglycerol + CDP-ethanolamine(1-)  (intracellular)
   Genes: CEPT1 or SELENOI
   KEGG R07384

15. Plasmenylethanolamine ethanolamine phosphohydrolase, EC 3.1.4.3
   H(+) + phosphoethanolamine + 1-O-(alk-1-enyl)-2-O-acylglycerol <-> 1-(alk-1-enyl)-2-acyl-sn-glycero-3-phosphoethanolamine + H2O  (intracellular)
   Genes: CEPT1 or SELENOI
   KEGG R07381

Genes: AGPS, PLPP2, PLPP1, PLPP3, LPIN2, LPIN3, LPIN1, CEPT1, CHPT1, SELENOI, PAFAH2, PLA2G7, PAFAH1B1, PAFAH1B2, PAFAH1B3, LPCAT4, LPCAT2, LPCAT1, MetaCyc_282311_MONOMER, MetaCyc_282513_MONOMER, MetaCyc_282515_MONOMER, MetaCyc_282514_MONOMER, MetaCyc_282299_MONOMER, PLA2G12B, PLA2G4A, PLA2G1B, PLA2G2D1, PLA2G2D4, PLA2G2C, PLA2G4B, PLA2G2E, PLB1, PLA2G16, LOC507201, LOC521383, PLA2G4F, PLA2G4E, PLA2G12A, PLA2G3, PLA2G4D, PLA2G6, PLA2G2F, LOC613966, PLA2G5, LOC615045, PLD1, PLD2, PLD3, PLD4, ENPP2

Subsystem: Ether lipid metabolism